# Cardiolipin Biosynthesis CL(i-13:0/i-19:0/a-25:0/i-16:0) (SMP0059279, PW060218)

Organism: Homo sapiens
Category: Disease

## Summary
Cardiolipin (CL) is an important component of the inner mitochondrial membrane where it constitutes about 20% of the total lipid composition. It is essential for the optimal function of numerous enzymes that are involved in mitochondrial energy metabolism. (Wikipedia) Cardiolipin biosynthesis occurs mainly in the mitochondria, but there also exists an alternative synthesis route for CDP-diacylglycerol that takes place in the endoplasmic reticulum. This second route may supplement this pathway. All membrane-localized enzymes are coloured dark green in the image. First, dihydroxyacetone phosphate (or glycerone phosphate) from glycolysis is used by the cytosolic enzyme glycerol-3-phosphate dehydrogenase [NAD(+)] to synthesize sn-glycerol 3-phosphate. Second, the mitochondrial outer membrane enzyme glycerol-3-phosphate acyltransferase esterifies an acyl-group to the sn-1 position of sn-glycerol 3-phosphate to form 1-acyl-sn-glycerol 3-phosphate (lysophosphatidic acid or LPA). Third, the enzyme 1-acyl-sn-glycerol-3-phosphate acyltransferase converts LPA into phosphatidic acid (PA or 1,2-diacyl-sn-glycerol 3-phosphate) by esterifying an acyl-group to the sn-2 position of the glycerol backbone. PA is then transferred to the inner mitochondrial membrane to continue cardiolipin synthesis. Fourth, magnesium-dependent phosphatidate cytidylyltransferase catalyzes the conversion of PA into CDP-diacylglycerol. Fifth, CDP-diacylglycerol--glycerol-3-phosphate 3-phosphatidyltransferase synthesizes phosphatidylglycerophosphate (PGP). Sixth, phosphatidylglycerophosphatase and protein-tyrosine phosphatase dephosphorylates PGP to form phosphatidylglycerol (PG). Last, cardiolipin synthase catalyzes the synthesis of cardiolipin by transferring a phosphatidyl group from a second CDP-diacylglycerol to PG. It requires a divalent metal cation cofactor. Newly synthesized cardiolipins undergo remodeling, a process carried out by the enzyme tafazzin. A mutated tafazzin gene disrupts this post-synthetic remodeling and causes Barth syndrome (BTHS), an X-linked human disease (PMID: 16973164). BTHS patients seem to lack acyl specificity and consequently, many potential cardiolipin species can exist (PMID: 16226238).

## Reactions
1. NADH + Dihydroxyacetone phosphate + Hydrogen Ion => NAD + Glycerol 3-phosphate; catalysed by Glycerol-3-phosphate dehydrogenase [NAD(+)], cytoplasmic (GPD1)
2. Isotridecanoyl-CoA + Glycerol 3-phosphate => Coenzyme A + LPA(i-13:0/0:0); catalysed by Glycerol-3-phosphate acyltransferase 1, mitochondrial (GPAM)
3. LPA(i-13:0/0:0) + Isononadecanoyl-CoA => Coenzyme A + PA(i-13:0/i-19:0); catalysed by 1-acyl-sn-glycerol-3-phosphate acyltransferase epsilon (AGPAT5)
4. Cytidine triphosphate + PA(i-13:0/i-19:0) => CDP-DG(i-13:0/i-19:0) + Pyrophosphate; catalysed by Phosphatidate cytidylyltransferase 2 (CDS2); EC 2.7.7.41
5. CDP-DG(i-13:0/i-19:0) + Glycerol 3-phosphate => PGP(i-13:0/i-19:0) + Cytidine monophosphate; catalysed by CDP-diacylglycerol--glycerol-3-phosphate 3-phosphatidyltransferase, mitochondrial (PGS1); EC 2.7.8.5
6. PGP(i-13:0/i-19:0) + Water => PG(i-13:0/i-19:0) + Phosphate; catalysed by Phosphatidylglycerophosphatase and protein-tyrosine phosphatase 1 (PTPMT1)
7. PG(i-13:0/i-19:0) + CDP-DG(a-25:0/i-16:0) => Cytidine monophosphate + CL(i-13:0/i-19:0/a-25:0/i-16:0); catalysed by Cardiolipin synthase (CRLS1)

## Linked pathways
Glycolysis via Dihydroxyacetone phosphate

## Proteins
Phosphatidate cytidylyltransferase 2 (CDS2, O95674); Cardiolipin synthase (CRLS1, Q9UJA2); CDP-diacylglycerol--glycerol-3-phosphate 3-phosphatidyltransferase, mitochondrial (PGS1, Q32NB8); Glycerol-3-phosphate acyltransferase 1, mitochondrial (GPAM, Q9HCL2); Glycerol-3-phosphate dehydrogenase [NAD(+)], cytoplasmic (GPD1, P21695); Phosphatidylglycerophosphatase and protein-tyrosine phosphatase 1 (PTPMT1, Q8WUK0); 1-acyl-sn-glycerol-3-phosphate acyltransferase epsilon (AGPAT5, Q9NUQ2)

## Metabolites
CDP-DG(a-25:0/i-16:0); CDP-DG(i-13:0/i-19:0); CL(i-13:0/i-19:0/a-25:0/i-16:0); Coenzyme A; Cytidine monophosphate; Cytidine triphosphate; Dihydroxyacetone phosphate; Glycerol 3-phosphate; Hydrogen Ion; Isononadecanoyl-CoA; Isotridecanoyl-CoA; LPA(i-13:0/0:0); NAD; NADH; PA(i-13:0/i-19:0); PG(i-13:0/i-19:0); PGP(i-13:0/i-19:0); Phosphate; Pyrophosphate; Water

## References
PMID 16678169, PMID 21173190, PMID 22409430, PMID 18238778, PMID 16460752, PMID 24549054, PMID 7772607, PMID 14702039, PMID 17974005